bin_126 (David-Lee86/min-com-choc): thiazole component of thiamine diphosphate biosynthesis II
Organism: an organism or community that the file does not name
7 reactions and 7 genes.

- H+ + pyruvate + D-glyceraldehyde 3-phosphate → 1-deoxy-D-xylulose 5-phosphate + CO2 in the cytosol. 1-Deoxy-D-xylulose-5-phosphate pyruvate-lyase (carboxylating), encoded by (bin_126_contig4_59695_59895_+) or (bin_126_contig4_60785_61333_+) or (bin_126_contig4_59877_60872_+) or (bin_126_contig2_504934_505608_-) or (bin_126_contig4_61291_61641_+) or (bin_126_contig2_505617_506759_-).
- 1-deoxy-D-xylulose 5-phosphate + 2-iminoacetate + a thiocarboxylated-[ThiS sulfur-carrier protein] → 2-[(2R,5Z)-2-carboxy-4-methylthiazol-5(2H)-ylidene]ethyl phosphate + 2 H2O + a [ThiS sulfur-carrier protein] in the cytosol. thiazole synthase, encoded by bin_126_contig2_1216088_1216864_+.
- 2-[(2R,5Z)-2-carboxy-4-methylthiazol-5(2H)-ylidene]ethyl phosphate → 2-(2-carboxy-4-methylthiazol-5-yl)ethyl phosphate in the cytosol. 2-(2-carboxy-4-methylthiazol-5-yl)ethyl phosphate isomerase, no gene assigned.
- a [ThiS sulfur-carrier protein] + ATP + H+ → a carboxy-adenylated-[ThiS sulfur-carrier protein] + diphosphate in the cytosol. ATP:[ThiS] adenylyltransferase, no gene assigned.
- an [L-cysteine desulfurase]-S-sulfanyl-L-cysteine + a carboxy-adenylated-[ThiS sulfur-carrier protein] + a reduced two electron carrier → a thiocarboxylated-[ThiS sulfur-carrier protein] + an [L-cysteine desulfurase]-L-cysteine + AMP + an oxidized electron carrier + 2 H+ in the cytosol. RXN-12621, no gene assigned.
- L-cysteine + an [L-cysteine desulfurase]-L-cysteine → L-alanine + an [L-cysteine desulfurase]-S-sulfanyl-L-cysteine in the cytosol. IscS, no gene assigned.
- glycine + dioxygen → 2-iminoacetate + hydrogen peroxide + H+ in the cytosol. glycine oxidase, no gene assigned.